A KEGG organism pathway
Organism: Ficedula albicollis (collared flycatcher) (Eukaryotes > Animals > Birds > Passeriformes) (part 8 of 12)
Projected from a reference pathway through KEGG orthologs, so not all of it need apply to this organism.

Further reactions:
Tetrahydrofolate <=> 10-Formyltetrahydrofolate. L-Methionyl-tRNA + 10-Formyltetrahydrofolate <=> Tetrahydrofolate + N-Formylmethionyl-tRNA (R03940, EC 2.1.2.9). Catalysed by methionyl-tRNA formyltransferase: MTFMT (101818064).
Tetrahydrofolate <=> 5,10-Methenyltetrahydrofolate. 5'-Phosphoribosylglycinamide + 5,10-Methenyltetrahydrofolate + H2O <=> 5'-Phosphoribosyl-N-formylglycinamide + Tetrahydrofolate (R04326, EC 2.1.2.2). Catalysed by phosphoribosylamine--glycine ligase / phosphoribosylglycinamide formyltransferase / phosphoribosylformylglycinamidine cyclo-ligase: GART, 101817498.
Folate <=> Tetrahydrofolate. Tetrahydrofolate + 2 NADP+ <=> Folate + 2 NADPH + 2 H+ (R00940, EC 1.5.1.3). Catalysed by dihydrofolate reductase: DHFR.
Dihydrofolate <=> Folate. Dihydrofolate + NADP+ <=> Folate + NADPH + H+ (R02236, EC 1.5.1.3). Catalysed by dihydrofolate reductase: DHFR.
L-Methionine <=> 4-Methylthio-2-oxobutanoic acid. L-Methionine + H2O + Oxygen <=> 4-Methylthio-2-oxobutanoic acid + Ammonia + Hydrogen peroxide (R00648, EC 1.4.3.2). Catalysed by L-amino-acid oxidase: IL4I1.
Methanethiol <=> Hydrogen sulfide. Methanethiol + Oxygen + H2O <=> Hydrogen sulfide + Formaldehyde + Hydrogen peroxide (R01851, EC 1.8.3.4). Catalysed by methanethiol oxidase: 101811804, SELENBP1 (101812001).
Thiosulfate <=> Sulfite. Thiosulfate + Cyanide ion <=> Sulfite + Thiocyanate (R01931, EC 2.8.1.1). Catalysed by thiosulfate/3-mercaptopyruvate sulfurtransferase: TST, MPST.
ADP <=> AMP. ADP + H2O <=> AMP + Orthophosphate (R00122, EC 3.6.1.5). Catalysed by apyrase: ENTPD3, ENTPD8, 101809685, ENTPD1, 101818198.
AMP <=> Adenosine. ATP + Adenosine <=> ADP + AMP (R00185, EC 2.7.1.20). Catalysed by adenosine kinase: ADK (101811843).
Adenosine <=> Adenine. Adenosine + Orthophosphate <=> Adenine + alpha-D-Ribose 1-phosphate (R01561, EC 2.4.2.1). Catalysed by purine-nucleoside phosphorylase: PNP; purine-nucleoside/S-methyl-5'-thioadenosine phosphorylase / adenosine deaminase: LACC1.
AMP <=> Adenine. AMP + Diphosphate <=> Adenine + 5-Phospho-alpha-D-ribose 1-diphosphate (R00190, EC 2.4.2.7). Catalysed by adenine phosphoribosyltransferase: APRT (101812646).
P1,P4-Bis(5'-adenosyl)tetraphosphate <=> ATP. P1,P4-Bis(5'-adenosyl)tetraphosphate + H2O <=> ATP + AMP (R00184, EC 3.6.1.17). Catalysed by bis(5'-nucleosidyl)-tetraphosphatase: NUDT2 (101813659).
ATP <=> AMP. ATP + H2O <=> AMP + Diphosphate (R00087, EC 3.6.1.9). Catalysed by ectonucleotide pyrophosphatase/phosphodiesterase family member 1/3: ENPP1, ENPP3.
ATP <=> 3',5'-Cyclic AMP. ATP <=> 3',5'-Cyclic AMP + Diphosphate (R00089, EC 4.6.1.1). Catalysed by adenylate cyclase 1: ADCY1; adenylate cyclase 2: ADCY2; adenylate cyclase 5: ADCY5; adenylate cyclase 6: ADCY6; adenylate cyclase 7: ADCY7; adenylate cyclase 8: ADCY8; adenylate cyclase 9: ADCY9.
3',5'-Cyclic AMP <=> AMP. 3',5'-Cyclic AMP + H2O <=> AMP (R00191, EC 3.1.4.17, 3.1.4.53). Catalysed by cAMP-specific phosphodiesterase 4: PDE4B (101806560), PDE4D (101809494), PDE4C (101812864); cGMP-inhibited 3',5'-cyclic phosphodiesterase B: PDE3B; dual 3',5'-cyclic-AMP and -GMP phosphodiesterase 11: PDE11A; calcium/calmodulin-dependent 3',5'-cyclic nucleotide phosphodiesterase: PDE1C, 101815759, PDE1A; cGMP-dependent 3',5'-cyclic phosphodiesterase: PDE2A; high affinity cAMP-specific 3',5'-cyclic phosphodiesterase 7: PDE7A (101806938), PDE7B (101820600); high affinity cAMP-specific and IBMX-insensitive 3',5'-cyclic phosphodiesterase 8: PDE8B (101808501), PDE8A (101812446); cAMP and cAMP-inhibited cGMP 3',5'-cyclic phosphodiesterase 10: PDE10A; cGMP-inhibited 3',5'-cyclic phosphodiesterase A: PDE3A.
dATP <=> dADP. dATP + Pyruvate <=> dADP + Phosphoenolpyruvate (R01138, EC 2.7.1.40). Catalysed by pyruvate kinase: PKM.
dADP <=> dAMP. ATP + dAMP <=> ADP + dADP (R01547, EC 2.7.4.3). Catalysed by adenylate kinase: AK8, AK7, AK4, AK5, AK2, AK1; adenylate kinase: AK6; adenylate/nucleoside-diphosphate kinase: AK9.
dAMP <=> Deoxyadenosine. dAMP + H2O <=> Deoxyadenosine + Orthophosphate (R02088, EC 3.1.3.5, 3.1.3.89). Catalysed by 5'-nucleotidase: NT5C2, NT5M, NT5C1B, NT5C1A, NT5C, 101814541, 101819316; 5'-deoxynucleotidase: HDDC2; 5'-nucleotidase: NT5E.
Deoxyadenosine <=> Deoxyinosine. Deoxyadenosine + H2O <=> Deoxyinosine + Ammonia (R02556, EC 3.5.4.4). Catalysed by adenosine deaminase: ADA; adenosine deaminase CECR1: ADA2.
Deoxyadenosine <=> Adenine. Deoxyadenosine + Orthophosphate <=> Adenine + 2-Deoxy-D-ribose 1-phosphate (R02557, EC 2.4.2.1). Catalysed by purine-nucleoside phosphorylase: PNP.
dAMP <=> Deoxyadenosine. ATP + Deoxyadenosine <=> ADP + dAMP (R02089, EC 2.7.1.76). Catalysed by deoxycitidine/deoxyadenosine/deoxyguanosine kinase: 101806066, DCK.
Sulfite <=> Sulfate. Sulfite + Oxygen + H2O <=> Sulfate + Hydrogen peroxide (R00533, EC 1.8.3.1). Catalysed by sulfite oxidase: SUOX (101808243).
Hydrogen sulfide <=> S-Sulfanylglutathione. Hydrogen sulfide + Glutathione + Quinone <=> S-Sulfanylglutathione + Hydroquinone (R11929, EC 1.8.5.8). Catalysed by eukaryotic sulfide quinone oxidoreductase: SQOR (101814680).
Cob(I)yrinate a,c diamide <=> Adenosyl cobyrinate a,c diamide. Cob(I)yrinate a,c diamide + ATP <=> Adenosyl cobyrinate a,c diamide + Triphosphate (R05220, EC 2.5.1.17). Catalysed by cob(I)alamin adenosyltransferase: MMAB.
1-(5'-Phosphoribosyl)-5-amino-4-imidazolecarboxamide <=> 5-Amino-4-imidazolecarboxyamide. 1-(5'-Phosphoribosyl)-5-amino-4-imidazolecarboxamide + Diphosphate <=> 5-Amino-4-imidazolecarboxyamide + 5-Phospho-alpha-D-ribose 1-diphosphate (R04378, EC 2.4.2.7). Catalysed by adenine phosphoribosyltransferase: APRT.
Hypoxanthine <=> Deoxyinosine. Deoxyinosine + Orthophosphate <=> Hypoxanthine + 2-Deoxy-D-ribose 1-phosphate (R02748, EC 2.4.2.1). Catalysed by purine-nucleoside phosphorylase: PNP.
IMP <=> Hypoxanthine. IMP + Diphosphate <=> Hypoxanthine + 5-Phospho-alpha-D-ribose 1-diphosphate (R01132, EC 2.4.2.8). Catalysed by hypoxanthine phosphoribosyltransferase: 101813437, HPRT1.
IMP <=> GMP. IMP + Ammonia + NADP+ <=> GMP + NADPH + H+ (R01134, EC 1.7.1.7). Catalysed by GMP reductase: GMPR (101814461).
Dimethylallyl diphosphate <=> tRNA containing 6-isopentenyladenosine. Dimethylallyl diphosphate + tRNA adenine <=> Diphosphate + tRNA containing 6-isopentenyladenosine (R01122, EC 2.5.1.75). Catalysed by tRNA dimethylallyltransferase: TRIT1 (101810695).
3-Methyl-2-oxobutanoic acid <=> [Dihydrolipoyllysine-residue (2-methylpropanoyl)transferase] S-(2-methylpropanoyl)dihydrolipoyllysine. 3-Methyl-2-oxobutanoic acid + Enzyme N6-(lipoyl)lysine <=> [Dihydrolipoyllysine-residue (2-methylpropanoyl)transferase] S-(2-methylpropanoyl)dihydrolipoyllysine + CO2 (R01701, EC 1.2.4.4). Catalysed by 2-oxoisovalerate dehydrogenase E1 component subunit beta: BCKDHB.
2-Oxobutanoate <=> 2-(alpha-Hydroxypropyl)thiamine diphosphate. 2-Oxobutanoate + Thiamin diphosphate <=> 2-(alpha-Hydroxypropyl)thiamine diphosphate + CO2 (R10996, EC 1.2.4.4). Catalysed by 2-oxoisovalerate dehydrogenase E1 component subunit beta: BCKDHB.
2-(alpha-Hydroxypropyl)thiamine diphosphate <=> Enzyme N6-(S-propyldihydrolipoyl)lysine. 2-(alpha-Hydroxypropyl)thiamine diphosphate + Enzyme N6-(lipoyl)lysine <=> Enzyme N6-(S-propyldihydrolipoyl)lysine + Thiamin diphosphate (R10997, EC 1.2.4.4). Catalysed by 2-oxoisovalerate dehydrogenase E1 component subunit beta: BCKDHB.
(S)-3-Methyl-2-oxopentanoic acid <=> [Dihydrolipoyllysine-residue (2-methylpropanoyl)transferase] S-(2-methylbutanoyl)dihydrolipoyllysine. (S)-3-Methyl-2-oxopentanoic acid + Enzyme N6-(lipoyl)lysine <=> [Dihydrolipoyllysine-residue (2-methylpropanoyl)transferase] S-(2-methylbutanoyl)dihydrolipoyllysine + CO2 (R04225, EC 1.2.4.4). Catalysed by 2-oxoisovalerate dehydrogenase E1 component subunit beta: BCKDHB.
(S)-2-Methylbutanoyl-CoA <=> [Dihydrolipoyllysine-residue (2-methylpropanoyl)transferase] S-(2-methylbutanoyl)dihydrolipoyllysine. (S)-2-Methylbutanoyl-CoA + Enzyme N6-(dihydrolipoyl)lysine <=> CoA + [Dihydrolipoyllysine-residue (2-methylpropanoyl)transferase] S-(2-methylbutanoyl)dihydrolipoyllysine (R03174, EC 2.3.1.168). Catalysed by 2-oxoisovalerate dehydrogenase E2 component (dihydrolipoyl transacylase): DBT.
D-Fructose <=> D-Fructose 6-phosphate. ATP + D-Fructose <=> ADP + D-Fructose 6-phosphate (R00760, EC 2.7.1.1). Catalysed by hexokinase: HK2, HK3, HKDC1, HK1.
D-Fructose <=> D-Fructose 1-phosphate. ATP + D-Fructose <=> ADP + D-Fructose 1-phosphate (R00866, EC 2.7.1.3). Catalysed by ketohexokinase: KHK (101819131).
D-Fructose 1-phosphate <=> Glycerone phosphate. D-Fructose 1-phosphate <=> Glycerone phosphate + D-Glyceraldehyde (R02568, EC 4.1.2.13). Catalysed by fructose-bisphosphate aldolase, class I: 101806339, ALDOB, ALDOC.
alpha-D-Glucose <=> beta-D-Glucose (R01602, EC 5.1.3.3). Catalysed by aldose 1-epimerase: GALM.
beta-D-Glucose <=> beta-D-Glucose 6-phosphate. ATP + beta-D-Glucose <=> ADP + beta-D-Glucose 6-phosphate (R01600, EC 2.7.1.1, 2.7.1.2). Catalysed by hexokinase: HK2, HK3, HKDC1, HK1; glucokinase: GCK.
beta-D-Glucose <=> beta-D-Glucose 6-phosphate. beta-D-Glucose + ADP <=> beta-D-Glucose 6-phosphate + AMP (R09086, EC 2.7.1.147). Catalysed by ADP-dependent glucokinase: ADPGK.
alpha-D-Glucose <=> Dextrin. Dextrin + H2O <=> D-Glucose + Dextrin (R01791, EC 3.2.1.3). Catalysed by maltase-glucoamylase: SI (101807450).
alpha-D-Glucose 6-phosphate <=> alpha-D-Glucose. alpha-D-Glucose 6-phosphate + H2O <=> alpha-D-Glucose + Orthophosphate (R01788, EC 3.1.3.9). Catalysed by glucose-6-phosphatase: G6PC1 (101813511), G6PC3 (101814845), G6PC2 (101820224).
(Man)1 (Ser/Thr)1 <=> (GlcNAc)1 (Man)1 (Ser/Thr)1. UDP-N-acetyl-D-glucosamine + G13027 <=> UDP + G13026 (R07619, EC 2.4.1.-). Catalysed by beta-1,2-N-acetylglucosaminyltransferase: POMGNT1 (101811584).
(GlcNAc)1 (Man)1 (Ser/Thr)1 <=> (GlcNAc)2 (Man)1 (Ser/Thr)1. UDP-N-acetyl-D-glucosamine + G13026 <=> UDP + G13028 (R07621, EC 2.4.1.-). Catalysed by mannosyl alpha-1,6-glycoprotein beta-1,6-N-acetyl-glucosaminyltransferase, isozyme B: MGAT5B.
CTP <=> CMP. CTP + H2O <=> CMP + Diphosphate (R00515, EC 3.6.1.9, 3.6.1.-). Catalysed by ectonucleotide pyrophosphatase/phosphodiesterase family member 1/3: ENPP1, ENPP3; putative bifunctional nucleoside triphosphate pyrophosphatase / methyltransferase: ASMTL (101818685).
CMP <=> Cytidine. CMP + H2O <=> Cytidine + Orthophosphate (R00511, EC 3.1.3.5, 3.1.3.91). Catalysed by 5'-nucleotidase: NT5C2, NT5M, NT5C1B, NT5C1A, NT5C, 101814541, 101819316; 5'-nucleotidase: NT5E; 7-methylguanosine nucleotidase: NT5C3A (101813735), NT5C3B (101821888).
Cytidine <=> Uridine. Cytidine + H2O <=> Uridine + Ammonia (R01878, EC 3.5.4.5). Catalysed by cytidine deaminase: CDA (101809011); cytidine deaminase: CDADC1 (101807924).
Malonate <=> Malonyl-CoA. ATP + Malonate + CoA <=> AMP + Diphosphate + Malonyl-CoA (R12300, EC 6.2.1.76, 6.2.1.-). Catalysed by malonyl-CoA/methylmalonyl-CoA synthetase: ACSF3.
Uracil <=> Pseudouridine 5'-phosphate. Uracil + D-Ribose 5-phosphate <=> Pseudouridine 5'-phosphate + H2O (R01055, EC 4.2.1.70). Catalysed by pseudouridylate synthase / pseudouridine kinase: 101805779.
CMP <=> Cytidine. ATP + Cytidine <=> ADP + CMP (R00513, EC 2.7.1.48). Catalysed by uridine kinase: UCK2 (101805869), UCKL1 (101807528), 101808701, UCK1 (101821619).
CMP <=> Cytidine. UTP + Cytidine <=> UDP + CMP (R00516). Catalysed by uridine kinase: UCK2, UCKL1, 101808701, UCK1.
CMP <=> Cytidine. GTP + Cytidine <=> GDP + CMP (R00517, EC 2.7.1.48). Catalysed by uridine kinase: UCK2, UCKL1, 101808701, UCK1.
CMP <=> Cytidine. dATP + Cytidine <=> dADP + CMP (R01548). Catalysed by uridine kinase: UCK2, UCKL1, 101808701, UCK1.
CMP <=> Cytidine. dGTP + Cytidine <=> dGDP + CMP (R02091). Catalysed by uridine kinase: UCK2, UCKL1, 101808701, UCK1.
CMP <=> Cytidine. dCTP + Cytidine <=> dCDP + CMP (R02371). Catalysed by uridine kinase: UCK2, UCKL1, 101808701, UCK1.
CMP <=> Cytidine. dUTP + Cytidine <=> dUDP + CMP (R02372). Catalysed by uridine kinase: UCK2, UCKL1, 101808701, UCK1.
CTP <=> CDP. CTP + H2O <=> CDP + Orthophosphate (R00569, EC 3.6.1.5). Catalysed by apyrase: ENTPD3, ENTPD8, 101809685, ENTPD1, 101818198.
CDP <=> CMP. ATP + CMP <=> ADP + CDP (R00512, EC 2.7.4.14). Catalysed by UMP-CMP kinase: CMPK1; UMP-CMP kinase 2, mitochondrial: CMPK2.
CDP <=> CMP. CDP + H2O <=> CMP + Orthophosphate (R00514, EC 3.6.1.5). Catalysed by apyrase: ENTPD3, ENTPD8, 101809685, ENTPD1, 101818198.
UTP <=> UDP. UTP + H2O <=> UDP + Orthophosphate (R00159, EC 3.6.1.5). Catalysed by apyrase: ENTPD3, ENTPD8, 101809685, ENTPD1, 101818198.
dUDP <=> dUMP. ATP + dUMP <=> ADP + dUDP (R02098, EC 2.7.4.9). Catalysed by dTMP kinase: DTYMK.
dUMP <=> dCMP. dCMP + H2O <=> dUMP + Ammonia (R01663, EC 3.5.4.12). Catalysed by dCMP deaminase: DCTD (101817464).
L-Lysine + Biotin <=> Biocytin. Biocytin + H2O <=> Biotin + L-Lysine (R01077, EC 3.5.1.12). Catalysed by biotinidase: BTD (101821386).
D-Proline <=> 1-Pyrroline-2-carboxylate. D-Proline + Oxygen <=> 1-Pyrroline-2-carboxylate + Hydrogen peroxide (R02894, EC 1.4.3.3). Catalysed by D-amino-acid oxidase: DAO.
Cadaverine <=> 5-Aminopentanal. Cadaverine + H2O + Oxygen <=> 5-Aminopentanal + Ammonia + Hydrogen peroxide (R06740, EC 1.4.3.21). Catalysed by primary-amine oxidase: AOC3 (101821363).
(S)-2,3,4,5-Tetrahydropyridine-2-carboxylate <=> L-Pipecolate. L-Pipecolate + Oxygen <=> (S)-2,3,4,5-Tetrahydropyridine-2-carboxylate + Hydrogen peroxide (R02204, EC 1.5.3.7). Catalysed by sarcosine oxidase / L-pipecolate oxidase: PIPOX.
L-Serine <=> D-Serine (R00589, EC 5.1.1.18). Catalysed by serine racemase: SRR (101806575).
D-Serine <=> Pyruvate. D-Serine <=> Pyruvate + Ammonia (R00221, EC 4.3.1.18). Catalysed by D-serine ammonia-lyase: 101818226.
L-Serine <=> Dehydroalanine. L-Serine <=> Dehydroalanine + H2O (R00590, EC 4.3.1.17). Catalysed by L-serine/L-threonine ammonia-lyase: SDSL.
L-Serine <=> L-Cysteine. L-Serine + Hydrogen sulfide <=> L-Cysteine + H2O (R00891, EC 4.2.1.22). Catalysed by cystathionine beta-synthase: 101819123, CBS.
L-Serine <=> 5,10-Methylenetetrahydromethanopterin. L-Serine + 5,6,7,8-Tetrahydromethanopterin <=> 5,10-Methylenetetrahydromethanopterin + Glycine + H2O (R09099, EC 2.1.2.1). Catalysed by glycine hydroxymethyltransferase: SHMT2, SHMT1.
Chitin <=> N-Acetyl-D-glucosamine. Chitin + H2O <=> N-Acetyl-D-glucosamine + Chitin (R01206, EC 3.2.1.14). Catalysed by chitinase: CHIA (101821569), 101821766.
Chitin <=> Chitobiose. Chitin + H2O <=> Chitobiose + Chitin (R02334, EC 3.2.1.14). Catalysed by chitinase: CHIA, 101821766.
Chitobiose <=> N-Acetyl-D-glucosamine. Chitobiose + H2O <=> 2 N-Acetyl-D-glucosamine (R00022, EC 3.2.1.52). Catalysed by hexosaminidase: HEXA, HEXB.
Uroporphyrinogen I <=> Coproporphyrinogen I. Uroporphyrinogen I <=> Coproporphyrinogen I + 4 CO2 (R04972, EC 4.1.1.37). Catalysed by uroporphyrinogen decarboxylase: UROD.
Heme <=> Biliverdin. Heme + 3 [Reduced NADPH---hemoprotein reductase] + 3 Oxygen <=> Biliverdin + CO + Fe2+ + 3 [Oxidized NADPH---hemoprotein reductase] + 3 H2O (R00311, EC 1.14.14.18). Catalysed by heme oxygenase 1: HMOX1 (101817317); heme oxygenase 2: HMOX2 (101817237).
Heme <=> Cytochrome c. Cytochrome c <=> Apocytochrome c + Heme (R02480, EC 4.4.1.17). Catalysed by cytochrome c heme-lyase: 101813169.
Heme <=> Heme O. Heme + H2O + trans,trans-Farnesyl diphosphate <=> Heme O + Diphosphate (R07411, EC 2.5.1.141). Catalysed by heme o synthase: 101817753.
Heme O <=> Heme A. Heme O + H2O + 2 Acceptor <=> Heme A + 2 Reduced acceptor (R07412, EC 1.17.99.9). Catalysed by heme a synthase: COX15 (101819171).
L-Proline <=> Hydroxyproline. L-Proline + 2-Oxoglutarate + Oxygen <=> Hydroxyproline + Succinate + CO2 (R01252, EC 1.14.11.2). Catalysed by prolyl 4-hydroxylase: P4HA3 (101807615), P4HA2 (101808225), P4HA1 (101809059).
Hydroxyproline <=> L-1-Pyrroline-3-hydroxy-5-carboxylate. Hydroxyproline + NAD+ <=> L-1-Pyrroline-3-hydroxy-5-carboxylate + NADH + H+ (R03291, EC 1.5.1.2). Catalysed by pyrroline-5-carboxylate reductase: PYCR1, PYCR3.
Hydroxyproline <=> L-1-Pyrroline-3-hydroxy-5-carboxylate. Hydroxyproline + NADP+ <=> L-1-Pyrroline-3-hydroxy-5-carboxylate + NADPH + H+ (R03293, EC 1.5.1.2). Catalysed by pyrroline-5-carboxylate reductase: PYCR1, PYCR3.
alpha-D-Ribose 1-phosphate <=> D-Ribose 5-phosphate (R01057, EC 5.4.2.2, 5.4.2.7). Catalysed by phosphoglucomutase: PGM1; phosphoglucomutase / phosphopentomutase: PGM2.
UMP <=> UTP. UTP + H2O <=> UMP + Diphosphate (R00662, EC 3.6.1.9, 3.6.1.-). Catalysed by ectonucleotide pyrophosphatase/phosphodiesterase family member 1/3: ENPP1, ENPP3; putative bifunctional nucleoside triphosphate pyrophosphatase / methyltransferase: ASMTL.
UMP <=> Uridine. UMP + H2O <=> Uridine + Orthophosphate (R00963, EC 3.1.3.5). Catalysed by 5'-nucleotidase: NT5C2, NT5M, NT5C1B, NT5C1A, NT5C, 101814541, 101819316; 5'-nucleotidase: NT5E.
UMP <=> Uridine. UTP + Uridine <=> UDP + UMP (R00967). Catalysed by uridine kinase: UCK2, UCKL1, 101808701, UCK1.
UMP <=> Uridine. GTP + Uridine <=> GDP + UMP (R00968, EC 2.7.1.48). Catalysed by uridine kinase: UCK2, UCKL1, 101808701, UCK1.
UMP <=> Uridine. ITP + Uridine <=> IDP + UMP (R00970). Catalysed by uridine kinase: UCK2, UCKL1, 101808701, UCK1.
UMP <=> Uridine. dGTP + Uridine <=> dGDP + UMP (R01880). Catalysed by uridine kinase: UCK2, UCKL1, 101808701, UCK1.
UMP <=> Uridine. dTTP + Uridine <=> dTDP + UMP (R02097). Catalysed by uridine kinase: UCK2, UCKL1, 101808701, UCK1.
UMP <=> Uridine. dCTP + Uridine <=> dCDP + UMP (R02327). Catalysed by uridine kinase: UCK2, UCKL1, 101808701, UCK1.
UMP <=> Uridine. dUTP + Uridine <=> dUDP + UMP (R02332). Catalysed by uridine kinase: UCK2, UCKL1, 101808701, UCK1.
Riboflavin <=> FMN. FMN + H2O <=> Riboflavin + Orthophosphate (R00548, EC 3.1.3.2). Catalysed by tartrate-resistant acid phosphatase type 5: ACP5 (107604527); low molecular weight phosphotyrosine protein phosphatase: ACP1; lysosomal acid phosphatase: ACP2 (101813746).
FAD <=> FMN. FAD + H2O <=> AMP + FMN (R00160, EC 3.6.1.9). Catalysed by ectonucleotide pyrophosphatase/phosphodiesterase family member 1/3: ENPP1, ENPP3.
Thiamin diphosphate <=> Thiamin monophosphate. Thiamin diphosphate + H2O <=> Thiamin monophosphate + Orthophosphate (R00615, EC 3.6.1.15). Catalysed by nucleoside-triphosphatase: NTPCR.
Thiamin diphosphate <=> Thiamin triphosphate. Thiamin diphosphate + ADP <=> Thiamin triphosphate + AMP (R11319, EC 2.7.4.3). Catalysed by adenylate kinase: AK8, AK7, AK4, AK5, AK2, AK1.
1-Phosphatidyl-D-myo-inositol <=> Inositol 1-phosphate. 1-Phosphatidyl-D-myo-inositol + H2O <=> Inositol 1-phosphate + 1,2-Diacyl-sn-glycerol (R03332, EC 3.1.4.11, 4.6.1.13). Catalysed by phosphatidylinositol phospholipase C, gamma-1: PLCG1, 101820005; 1-phosphatidylinositol phosphodiesterase: 107603775; phosphatidylinositol phospholipase C, delta: PLCD3, PLCD1, PLCD4; phosphatidylinositol phospholipase C, beta: PLCB2, PLCB4, PLCB1; phosphatidylinositol phospholipase C, gamma-2: PLCG2; phosphatidylinositol phospholipase C, epsilon: PLCE1; phosphatidylinositol phospholipase C, zeta: PLCZ1; phosphatidylinositol phospholipase C, eta: PLCH1, PLCH2.
Inositol 1-phosphate <=> myo-Inositol. Inositol 1-phosphate + H2O <=> myo-Inositol + Orthophosphate (R01185, EC 3.1.3.25). Catalysed by myo-inositol-1(or 4)-monophosphatase: IMPA2, IMPA1.
1-Phosphatidyl-D-myo-inositol <=> 1-Phosphatidyl-1D-myo-inositol 3-phosphate. ATP + 1-Phosphatidyl-D-myo-inositol <=> ADP + 1-Phosphatidyl-1D-myo-inositol 3-phosphate (R03362, EC 2.7.1.137, 2.7.1.154). Catalysed by phosphatidylinositol 3-kinase: PIK3C3 (101819120); phosphatidylinositol-4-phosphate 3-kinase: PIK3C2B (101810900), PIK3C2G (101811315), PIK3C2A (101813229).
1-Phosphatidyl-D-myo-inositol <=> 1-Phosphatidyl-1D-myo-inositol 3-phosphate. 1-Phosphatidyl-1D-myo-inositol 3-phosphate + H2O <=> 1-Phosphatidyl-D-myo-inositol + Orthophosphate (R03363, EC 3.1.3.64, 3.1.3.67). Catalysed by myotubularin: MTM1 (101819090); phosphatidylinositol-3,4,5-trisphosphate 3-phosphatase and dual-specificity protein phosphatase PTEN: PTEN (101815785).
1-Phosphatidyl-D-myo-inositol <=> 1-Phosphatidyl-1D-myo-inositol 4-phosphate. 1-Phosphatidyl-1D-myo-inositol 4-phosphate + H2O <=> 1-Phosphatidyl-D-myo-inositol + Orthophosphate (R11680, EC 3.1.3.-). Catalysed by phosphatidylinositol 4-phosphatase: SACM1L (101811241); phosphatidylinositol 4-phosphatase: INPP5F (101814095).
1-Phosphatidyl-1D-myo-inositol 4-phosphate <=> 1-Phosphatidyl-D-myo-inositol 4,5-bisphosphate. 1-Phosphatidyl-D-myo-inositol 4,5-bisphosphate + H2O <=> 1-Phosphatidyl-1D-myo-inositol 4-phosphate + Orthophosphate (R04404, EC 3.1.3.36). Catalysed by inositol polyphosphate 5-phosphatase INPP5B/F: INPP5B (101809360), OCRL (101813228); inositol polyphosphate 5-phosphatase INPP5E: INPP5E (101814688); synaptojanin: SYNJ1 (101806093), SYNJ2 (101807630), 101807806.
1-Phosphatidyl-1D-myo-inositol 4-phosphate <=> 1-Phosphatidyl-1D-myo-inositol 3,4-bisphosphate. ATP + 1-Phosphatidyl-1D-myo-inositol 4-phosphate <=> ADP + 1-Phosphatidyl-1D-myo-inositol 3,4-bisphosphate (R05795, EC 2.7.1.154). Catalysed by phosphatidylinositol-4-phosphate 3-kinase: PIK3C2B, PIK3C2G, PIK3C2A.
1-Phosphatidyl-1D-myo-inositol 3,4-bisphosphate <=> 1-Phosphatidyl-1D-myo-inositol 3-phosphate. 1-Phosphatidyl-1D-myo-inositol 3,4-bisphosphate + H2O <=> 1-Phosphatidyl-1D-myo-inositol 3-phosphate + Orthophosphate (R07299, EC 3.1.3.66). Catalysed by inositol polyphosphate-4-phosphatase: INPP4A, INPP4B.
(GlcN)1 (Ino-P)1 <=> 6-(alpha-D-glucosaminyl)-1D-myo-inositol. G00144 + H2O <=> 6-(alpha-D-glucosaminyl)-1D-myo-inositol + Phosphatidate (R06623, EC 3.1.4.50). Catalysed by glycosylphosphatidylinositol phospholipase D: GPLD1 (101816045).
(GlcN)1 (Ino(acyl)-P)1 (Man)3 (EtN)1 (P)1 <=> (GlcN)1 (Ino(acyl)-P)1 (Man)4 (EtN)1 (P)1. Dolichyl phosphate D-mannose + G00149 <=> Dolichyl phosphate + G00140 (R07129, EC 2.4.1.-). Catalysed by GPI mannosyltransferase 4: PIGZ (101813172).
(GlcN)1 (Ino(acyl)-P)1 (Man)4 (EtN)1 (P)1 <=> (GlcN)1 (Ino(acyl)-P)1 (Man)4 (EtN)2 (P)2. Phosphatidylethanolamine + G00140 <=> 1,2-Diacyl-sn-glycerol + G00141 (R05923, EC 2.7.-.-). Catalysed by GPI ethanolamine phosphate transferase 2/3 subunit F: PIGF; GPI ethanolamine phosphate transferase 3 subunit O: PIGO.
(GlcN)1 (Ino(acyl)-P)1 (Man)4 (EtN)2 (P)2 <=> (GlcN)1 (Ino(acyl)-P)1 (Man)4 (EtN)3 (P)3. Phosphatidylethanolamine + G00141 <=> 1,2-Diacyl-sn-glycerol + G00151 (R05924, EC 2.7.-.-). Catalysed by GPI ethanolamine phosphate transferase 2/3 subunit F: PIGF; ethanolamine phosphate transferase 2 subunit G: PIGG.
2-Polyprenyl-6-methoxyphenol <=> 2-Polyprenyl-6-methoxy-1,4-benzoquinone. 2-Polyprenyl-6-methoxyphenol + Oxygen <=> 2-Polyprenyl-6-methoxy-1,4-benzoquinone + H2O (R08773, EC 1.14.13.-). Catalysed by 4-hydroxy-3-polyprenylbenzoate 5-hydroxylase / 2-methoxy-6-polyprenylphenol 4-hydroxylase: COQ6.
2-Polyprenyl-6-methoxy-1,4-benzoquinone <=> 2-Polyprenyl-3-methyl-6-methoxy-1,4-benzoquinone. 2-Polyprenyl-6-methoxy-1,4-benzoquinone + S-Adenosyl-L-methionine <=> 2-Polyprenyl-3-methyl-6-methoxy-1,4-benzoquinone + S-Adenosyl-L-homocysteine (R08774). Catalysed by 2-methoxy-6-polyprenyl-1,4-benzoquinol methylase: COQ5.
2-Polyprenyl-3-methyl-6-methoxy-1,4-benzoquinone <=> 2-Polyprenyl-3-methyl-5-hydroxy-6-methoxy-1,4-benzoquinone. 2-Polyprenyl-3-methyl-6-methoxy-1,4-benzoquinone + Reduced acceptor + Oxygen <=> 2-Polyprenyl-3-methyl-5-hydroxy-6-methoxy-1,4-benzoquinone + Acceptor + H2O (R08775, EC 1.14.13.-). Catalysed by 3-demethoxyubiquinol 3-hydroxylase: COQ7.
UDP-glucose <=> D-Glucose 1-phosphate. UDP-glucose + H2O <=> UMP + D-Glucose 1-phosphate (R00287, EC 3.6.1.9). Catalysed by ectonucleotide pyrophosphatase/phosphodiesterase family member 1/3: ENPP1, ENPP3.
Sucrose <=> D-Glucose + D-Fructose. Sucrose + H2O <=> D-Fructose + D-Glucose (R00801, EC 3.2.1.20). Catalysed by alpha-glucosidase: 101807061; maltase-glucoamylase: SI; lysosomal alpha-glucosidase: GAA (101807850), 101820296; neutral alpha-glucosidase C: GANC (101820872).
D-Glucose 1-phosphate <=> alpha-D-Glucose 1,6-bisphosphate. 3-Phospho-D-glyceroyl phosphate + D-Glucose 1-phosphate <=> 3-Phospho-D-glycerate + alpha-D-Glucose 1,6-bisphosphate (R01660, EC 2.7.1.106). Catalysed by glucose-1,6-bisphosphate synthase: PGM2L1 (101818750).
Cellobiose <=> D-Glucose. Cellobiose + H2O <=> 2 D-Glucose (R00306, EC 3.2.1.21). Catalysed by beta-glucosidase: 101811542.
Cellodextrin <=> Cellobiose. Cellodextrin + (n-2) H2O <=> (n-2) D-Glucose + Cellobiose (R02887, EC 3.2.1.21). Catalysed by beta-glucosidase: 101811542.
beta-D-Glucoside <=> D-Glucose. beta-D-Glucoside + H2O <=> D-Glucose + ROH (R03527, EC 3.2.1.21). Catalysed by beta-glucosidase: 101811542.
UDP-glucuronate <=> D-Glucuronate. UDP-glucuronate + H2O <=> UDP + D-Glucuronate (R08615, EC 2.4.1.17). Catalysed by glucuronosyltransferase: 101813090, UGT2B17, 101816485, 101816874, UGT1A1, 101818561, 101818752, 101818948, 101821535.
D-Glucuronolactone <=> D-Glucarate. D-Glucuronolactone + NAD+ + 2 H2O <=> D-Glucarate + NADH + H+ (R02957, EC 1.2.1.3). Catalysed by aldehyde dehydrogenase (NAD+): ALDH2, ALDH3A2; aldehyde dehydrogenase family 9 member A1: ALDH9A1; aldehyde dehydrogenase family 7 member A1: ALDH7A1.
L-Arabitol <=> L-Arabinose. L-Arabitol + NAD+ <=> L-Arabinose + NADH + H+ (R01758, EC 1.1.1.21). Catalysed by aldehyde reductase: 101816737, 101817845, 101818037, 101818225, 101818573.
L-Arabitol <=> L-Arabinose. L-Arabitol + NADP+ <=> L-Arabinose + NADPH + H+ (R01759, EC 1.1.1.21). Catalysed by aldehyde reductase: 101816737, 101817845, 101818037, 101818225, 101818573.
(GlcNAc)3 (Man)3 (Asn)1 <=> (GlcNAc)3 (LFuc)1 (Man)3 (Asn)1. GDP-L-fucose + G00014 <=> GDP + G10770 (R09319, EC 2.4.1.68). Catalysed by glycoprotein 6-alpha-L-fucosyltransferase: FUT8.
(Gal)1 (GlcNAc)3 (LFuc)1 (Man)3 (Asn)1 <=> (Gal)1 (GlcNAc)2 (LFuc)1 (Man)3 (Asn)1. G13057 + H2O <=> N-Acetyl-D-glucosamine + G13058 (R09323, EC 3.2.1.52). Catalysed by hexosaminidase: HEXD (101808686), 101819307.
Indole-3-acetaldehyde <=> Indole-3-acetate. Indole-3-acetaldehyde + NAD+ + H2O <=> Indole-3-acetate + NADH + H+ (R02678, EC 1.2.1.3). Catalysed by aldehyde dehydrogenase (NAD+): ALDH2, ALDH3A2; aldehyde dehydrogenase family 9 member A1: ALDH9A1; aldehyde dehydrogenase family 7 member A1: ALDH7A1.
L-Tryptophan <=> Indolepyruvate. L-Tryptophan + H2O + Oxygen <=> Indolepyruvate + Ammonia + Hydrogen peroxide (R00677, EC 1.4.3.2). Catalysed by L-amino-acid oxidase: IL4I1.
3,4-Dihydroxyphenylacetaldehyde <=> 3,4-Dihydroxyphenylacetate. 3,4-Dihydroxyphenylacetaldehyde + NAD+ + H2O <=> 3,4-Dihydroxyphenylacetate + NADH + H+ (R03300, EC 1.2.1.5). Catalysed by aldehyde dehydrogenase (NAD(P)+): 101809399, ALDH3B1.
3,4-Dihydroxyphenylacetaldehyde <=> 3,4-Dihydroxyphenylacetate. 3,4-Dihydroxyphenylacetaldehyde + NADP+ + H2O <=> 3,4-Dihydroxyphenylacetate + NADPH + H+ (R03302, EC 1.2.1.5). Catalysed by aldehyde dehydrogenase (NAD(P)+): 101809399, ALDH3B1.
L-Formylkynurenine <=> Formylanthranilate. L-Formylkynurenine + H2O <=> Formylanthranilate + L-Alanine (R03936, EC 3.7.1.3). Catalysed by kynureninase: KYNU.
Formylanthranilate <=> Anthranilate. Formylanthranilate + H2O <=> Formate + Anthranilate (R00988, EC 3.5.1.9). Catalysed by arylformamidase: AFMID.
Anthranilate <=> L-Kynurenine. L-Kynurenine + H2O <=> Anthranilate + L-Alanine (R00987, EC 3.7.1.3). Catalysed by kynureninase: KYNU.
L-Kynurenine <=> 4-(2-Aminophenyl)-2,4-dioxobutanoate. L-Kynurenine + 2-Oxoglutarate <=> 4-(2-Aminophenyl)-2,4-dioxobutanoate + L-Glutamate (R01956, EC 2.6.1.7). Catalysed by kynurenine---oxoglutarate transaminase / cysteine-S-conjugate beta-lyase / glutamine---phenylpyruvate transaminase: KYAT1, KYAT3; kynurenine/2-aminoadipate aminotransferase: AADAT.
3-Hydroxyanthranilate <=> Cinnavalininate. 2 3-Hydroxyanthranilate + 4 Oxygen <=> Cinnavalininate + 2 Superoxide + 2 Hydrogen peroxide + 2 H+ (R02670, EC 1.11.1.6). Catalysed by catalase: CAT.
Nicotinate D-ribonucleotide <=> Nicotinate. Nicotinate D-ribonucleotide + Diphosphate + ADP + Orthophosphate <=> Nicotinate + 5-Phospho-alpha-D-ribose 1-diphosphate + ATP + H2O + H+ (R01724, EC 6.3.4.21). Catalysed by nicotinate phosphoribosyltransferase: NAPRT (101819810).
1-Methylnicotinamide <=> N1-Methyl-4-pyridone-5-carboxamide. 1-Methylnicotinamide + Oxygen + H2O <=> N1-Methyl-4-pyridone-5-carboxamide + Hydrogen peroxide + H+ (R04085, EC 1.2.3.1). Catalysed by aldehyde oxidase: AOX1.
1-Methylnicotinamide <=> N1-Methyl-2-pyridone-5-carboxamide. 1-Methylnicotinamide + Oxygen + H2O <=> N1-Methyl-2-pyridone-5-carboxamide + Hydrogen peroxide + H+ (R08408, EC 1.2.3.1). Catalysed by aldehyde oxidase: AOX1.
Nicotinate D-ribonucleotide <=> Deamino-NAD+. Deamino-NAD+ + H2O <=> AMP + Nicotinate D-ribonucleotide (R03004, EC 3.6.1.22, 3.6.1.9). Catalysed by ectonucleotide pyrophosphatase/phosphodiesterase family member 1/3: ENPP1, ENPP3; NAD+ diphosphatase: NUDT13 (101809857), NUDT12 (101819205).
Nicotinate D-ribonucleotide <=> Nicotinate D-ribonucleoside. Nicotinate D-ribonucleotide + H2O <=> Nicotinate D-ribonucleoside + Orthophosphate (R03346, EC 3.1.3.5). Catalysed by 5'-nucleotidase: NT5C2, NT5M, NT5C1B, NT5C1A, NT5C, 101814541, 101819316; 5'-nucleotidase: NT5E.
Nicotinate D-ribonucleoside <=> Nicotinate. Nicotinate D-ribonucleoside + Orthophosphate <=> Nicotinate + alpha-D-Ribose 1-phosphate + H+ (R02295, EC 2.4.2.1). Catalysed by purine-nucleoside phosphorylase: PNP.
Nicotinate D-ribonucleotide <=> Nicotinate D-ribonucleoside. Nicotinate D-ribonucleotide + ADP <=> Nicotinate D-ribonucleoside + ATP (R03347, EC 2.7.1.173). Catalysed by nicotinamide/nicotinate riboside kinase: 101808680, NMRK1 (101811616), NMRK2 (101813863).
NAD+ <=> Nicotinamide. NAD+ + H2O <=> Nicotinamide + ADP-ribose (R00102, EC 3.2.2.6). Catalysed by ADP-ribosyl cyclase 1: CD38 (101813225); ADP-ribosyl cyclase 2: BST1 (101808664); NAD(+) hydrolase SARM1: SARM1 (101805808).
NAD+ <=> NADP+. ATP + NAD+ <=> ADP + NADP+ (R00104, EC 2.7.1.23). Catalysed by NAD+ kinase: NADK2 (101810205), NADK (101814114).
NAD+ <=> Nicotinamide. NAD+ + Histone N6-acetyl-L-lysine + H2O <=> Nicotinamide + Histone-L-lysine + O-Acetyl-ADP-ribose + H+ (R10633, EC 2.3.1.286). Catalysed by NAD-dependent protein deacetylase sirtuin 1: SIRT1 (101810475); NAD-dependent protein deacetylase sirtuin 3: SIRT3 (101821658); NAD-dependent protein deacetylase/lipoamidase sirtuin 4: SIRT4 (101806071); NAD-dependent protein deacetylase sirtuin 5: SIRT5 (101820797); NAD-dependent protein deacetylase sirtuin 6: SIRT6 (101814833); NAD-dependent protein deacetylase sirtuin 7: SIRT7 (101820436).

The pathway described above: Metabolic pathways - Ficedula albicollis (collared flycatcher)
KEGG pathway fab01100
